Tryptophan metabolism in Lacticaseibacillus rhamnosus
Subsystem of 47715.587 (emmamglass/ProbioticsAndWomensHealth), a genome-scale metabolic model of Lacticaseibacillus rhamnosus. It holds 8 reactions and 9 genes.
The model file names no subsystems; reactions are grouped by the subsystem or pathway that their identifiers have in BiGG, VMH, KEGG or MetaCyc, so a group may be only a fragment of its pathway.
Identifiers like lagg:B0E33_10030 are KEGG genes, often of other species, which seem to stand in for this genome's matching genes.

1. Indole Acetamide Hydrolase (rxn38702_c), EC 3.5.1.4
   Indole-3-acetamide + H2O -> Indoleacetate + NH3  (cytosol)
   Genes: lagg:B0E33_10030 or lro:LOCK900_2254 or vei:Veis_0353

2. Acetyl-CoA:aralkylamine N-acetyltransferase (rxn02084_c), EC 2.3.1.87
   Serotonin + Acetyl-CoA -> N-Acetylserotonin + CoA + H+  (cytosol)
   Genes: pek:FFJ24_003525 or eame:GXP68_21665 or mpy:Mpsy_1118

3. Aryl-formylamine amidohydrolase (rxn03362_c), EC 3.5.1.9
   5-Hydroxy-N-formylkynurenine + H2O <-> 5-Hydroxykynurenine + Formate + H+  (cytosol)
   Genes: htq:FRZ44_18740 or sphl:LPB140_11355

4. Arylformamidase (rxn34212_c), EC 3.5.1.9
   N-Formylkynurenine + H2O <-> L-Kynurenine + Formate + H+  (cytosol)
   Genes: htq:FRZ44_18740 or sphl:LPB140_11355

5. N-Formylanthranilate amidohydrolase (rxn00729_c), EC 3.5.1.9
   Formylanthranilate + H2O <-> Anthranilate + Formate + H+  (cytosol)
   Genes: htq:FRZ44_18740 or sphl:LPB140_11355

6. L-Kynurenine hydrolase (rxn00728_c), EC 3.7.1.3
   L-Kynurenine + H2O -> L-Alanine + H+ + Anthranilate  (cytosol)

7. 2-Amino-3-carboxymuconate semialdehyde carboxy-lyase (rxn03003_c), EC 4.1.1.45
   2-Amino-3-carboxymuconate semialdehyde + H+ -> 2-Aminomuconate semialdehyde + CO2  (cytosol)
   Genes: rhz:RHPLAN_15100

8. L-tryptophan:oxygen 2,3-oxidoreductase (decyclizing) (rxn00478_c), EC 1.13.11.11, 1.13.11.52
   O2 + L-Tryptophan -> N-Formylkynurenine  (cytosol)